Starch and sucrose metabolism in Pseudomonas aeruginosa
Subsystem of Pseudomonas_aeruginosa_F5677_SEED_model (liaochen1988/Source_code_for_Pseudomonas_Metabolomics_Paper), a genome-scale metabolic model of Pseudomonas aeruginosa. It holds 7 reactions and 5 genes.
The model file names no subsystems; reactions are grouped by the subsystem or pathway that their identifiers have in BiGG, VMH, KEGG or MetaCyc, so a group may be only a fragment of its pathway.

reaction | equation | compartment | EC | gene rule | PMID
rxn01134_c0: Maltose alpha-D-glucosylmutase | Maltose <-> TRHL | cytosol_0 | 5.4.99.16 | fig|287.6612.peg.3169 | -
rxn00007_c0: alpha,alpha-Trehalose glucohydrolase | H2O + TRHL <-> 2 D-Glucose | cytosol_0 | 3.2.1.28 | fig|287.6612.peg.2864 | -
rxn08127_c0: Amylomaltase (maltotetraose) | Maltose + Maltotetraose <-> D-Glucose + Maltopentaose | cytosol_0 | 2.4.1.25, 2.4.1.8, 3.2.1.20 | fig|287.6612.peg.3158 | -
rxn08128_c0: Amylomaltase (maltopentaose) | Maltose + Maltopentaose <-> D-Glucose + Maltohexaose | cytosol_0 | 2.4.1.25, 2.4.1.8, 3.2.1.20 | fig|287.6612.peg.3158 | -
rxn08126_c0: Amylomaltase (maltotriose) | Maltose + Amylotriose <-> D-Glucose + Maltotetraose | cytosol_0 | 2.4.1.25, 2.4.1.8, 3.2.1.20 | fig|287.6612.peg.3158 | -
rxn00020_c0: cellobiose glucohydrolase | H2O + CELB -> 2 beta-D-Glucose | cytosol_0 | 3.2.1.21 | fig|287.6612.peg.3693 | -
rxn00700_c0: GTP:alpha-D-glucose-1-phosphate guanylyltransferase | GTP + Glucose-1-phosphate <-> PPi + GDP-glucose | cytosol_0 | 2.7.7.34 | fig|287.6612.peg.2188 | -